Cardiolipin Biosynthesis CL(a-13:0/i-15:0/i-14:0/a-21:0) (SMP0046370, PW047276)

Organism: Homo sapiens
Category: Disease

Description
Cardiolipin (CL) is an important component of the inner mitochondrial membrane where it constitutes about 20% of the total lipid composition. It is essential for the optimal function of numerous enzymes that are involved in mitochondrial energy metabolism. (Wikipedia) Cardiolipin biosynthesis occurs mainly in the mitochondria, but there also exists an alternative synthesis route for CDP-diacylglycerol that takes place in the endoplasmic reticulum. This second route may supplement this pathway. All membrane-localized enzymes are coloured dark green in the image. First, dihydroxyacetone phosphate (or glycerone phosphate) from glycolysis is used by the cytosolic enzyme glycerol-3-phosphate dehydrogenase [NAD(+)] to synthesize sn-glycerol 3-phosphate. Second, the mitochondrial outer membrane enzyme glycerol-3-phosphate acyltransferase esterifies an acyl-group to the sn-1 position of sn-glycerol 3-phosphate to form 1-acyl-sn-glycerol 3-phosphate (lysophosphatidic acid or LPA). Third, the enzyme 1-acyl-sn-glycerol-3-phosphate acyltransferase converts LPA into phosphatidic acid (PA or 1,2-diacyl-sn-glycerol 3-phosphate) by esterifying an acyl-group to the sn-2 position of the glycerol backbone. PA is then transferred to the inner mitochondrial membrane to continue cardiolipin synthesis. Fourth, magnesium-dependent phosphatidate cytidylyltransferase catalyzes the conversion of PA into CDP-diacylglycerol. Fifth, CDP-diacylglycerol--glycerol-3-phosphate 3-phosphatidyltransferase synthesizes phosphatidylglycerophosphate (PGP). Sixth, phosphatidylglycerophosphatase and protein-tyrosine phosphatase dephosphorylates PGP to form phosphatidylglycerol (PG). Last, cardiolipin synthase catalyzes the synthesis of cardiolipin by transferring a phosphatidyl group from a second CDP-diacylglycerol to PG. It requires a divalent metal cation cofactor. Newly synthesized cardiolipins undergo remodeling, a process carried out by the enzyme tafazzin. A mutated tafazzin gene disrupts this post-synthetic remodeling and causes Barth syndrome (BTHS), an X-linked human disease (PMID: 16973164). BTHS patients seem to lack acyl specificity and consequently, many potential cardiolipin species can exist (PMID: 16226238).

Reactions
1. NADH + Dihydroxyacetone phosphate + Hydrogen Ion => NAD + Glycerol 3-phosphate; enzyme: Glycerol-3-phosphate dehydrogenase [NAD(+)], cytoplasmic (GPD1)
2. Anteisotridecanoyl-CoA + Glycerol 3-phosphate => Coenzyme A + LPA(a-13:0/0:0); enzyme: Glycerol-3-phosphate acyltransferase 1, mitochondrial (GPAM)
3. Isopentadecanoyl-CoA + LPA(a-13:0/0:0) => Coenzyme A + PA(a-13:0/i-15:0); enzyme: 1-acyl-sn-glycerol-3-phosphate acyltransferase epsilon (AGPAT5)
4. Cytidine triphosphate + PA(a-13:0/i-15:0) => CDP-DG(a-13:0/i-15:0) + Pyrophosphate; enzyme: Phosphatidate cytidylyltransferase 2 (CDS2); EC 2.7.7.41
5. CDP-DG(a-13:0/i-15:0) + Glycerol 3-phosphate => Cytidine monophosphate + PGP(a-13:0/i-15:0); enzyme: CDP-diacylglycerol--glycerol-3-phosphate 3-phosphatidyltransferase, mitochondrial (PGS1); EC 2.7.8.5
6. Water + PGP(a-13:0/i-15:0) => PG(a-13:0/i-15:0) + Phosphate; enzyme: Phosphatidylglycerophosphatase and protein-tyrosine phosphatase 1 (PTPMT1)
7. CDP-DG(i-14:0/a-21:0) + PG(a-13:0/i-15:0) => Cytidine monophosphate + CL(a-13:0/i-15:0/i-14:0/a-21:0); enzyme: Cardiolipin synthase (CRLS1)

Linked pathways
Glycolysis via Dihydroxyacetone phosphate

Proteins
Phosphatidate cytidylyltransferase 2 (CDS2, O95674); Cardiolipin synthase (CRLS1, Q9UJA2); CDP-diacylglycerol--glycerol-3-phosphate 3-phosphatidyltransferase, mitochondrial (PGS1, Q32NB8); Glycerol-3-phosphate acyltransferase 1, mitochondrial (GPAM, Q9HCL2); Glycerol-3-phosphate dehydrogenase [NAD(+)], cytoplasmic (GPD1, P21695); Phosphatidylglycerophosphatase and protein-tyrosine phosphatase 1 (PTPMT1, Q8WUK0); 1-acyl-sn-glycerol-3-phosphate acyltransferase epsilon (AGPAT5, Q9NUQ2)

Metabolites
Anteisotridecanoyl-CoA; CDP-DG(a-13:0/i-15:0); CDP-DG(i-14:0/a-21:0); CL(a-13:0/i-15:0/i-14:0/a-21:0); Coenzyme A; Cytidine monophosphate; Cytidine triphosphate; Dihydroxyacetone phosphate; Glycerol 3-phosphate; Hydrogen Ion; Isopentadecanoyl-CoA; LPA(a-13:0/0:0); NAD; NADH; PA(a-13:0/i-15:0); PG(a-13:0/i-15:0); PGP(a-13:0/i-15:0); Phosphate; Pyrophosphate; Water

References
PMID 16678169, PMID 21173190, PMID 22409430, PMID 18238778, PMID 16460752, PMID 24549054, PMID 7772607, PMID 14702039, PMID 17974005